One subsystem of 1321369.3 (emmamglass/PATHGENN), a genome-scale metabolic model of Staphylococcus aureus Bmb9393: 4 reactions and 6 genes.
The model file names no subsystems; reactions are grouped by the subsystem or pathway that their identifiers have in BiGG, VMH, KEGG or MetaCyc, so a group may be only a fragment of its pathway.
The model names genes by KEGG entries, such as sas:SAS0873. These are probably homologs, not this organism's own genes.

1. 4-Glutathionyl Cyclophosphamide Hydrolase, EC 2.5.1.18
   Aldophosphamide + GSH <=> 4-Glutathionyl cyclophosphamide + H2O  (cytosol)
   Genes: sas:SAS0873 or hsi:BOX17_13615 or abs:AZOBR_p1130155

2. 2-phenyl-1,3-propanediol monocarbamate:NAD+ oxidoreductase, EC 1.1.1.1
   2-Phenyl-1,3-propanediol monocarbamate + NAD <=> 3-Carbamoyl-2-phenylpropionaldehyde + NADH + H+  (cytosol)
   Genes: sah:SaurJH1_0643 or ene:ENT_01630 or reh:H16_B1699

3. 4-hydroxy-5-phenyltetrahydro-1,3-oxazin-2-one:NAD+ oxidoreductase, EC 1.1.1.1
   4-Hydroxy-5-phenyltetrahydro-1,3-oxazin-2-one + NAD => 5-Phenyl-1,3-oxazinane-2,4-dione + NADH + H+  (cytosol)
   Genes: sah:SaurJH1_0643 or ene:ENT_01630 or reh:H16_B1699

4. alcophosphamide:NAD+ oxidoreductase, EC 1.1.1.1
   NADH + H+ + Aldophosphamide <=> Alcophosphamide + NAD  (cytosol)
   Genes: sah:SaurJH1_0643 or ene:ENT_01630 or reh:H16_B1699

Genes: sas:SAS0873, hsi:BOX17_13615, abs:AZOBR_p1130155, sah:SaurJH1_0643, ene:ENT_01630, reh:H16_B1699

Subsystem: Drug metabolism - cytochrome P450